Pathway: Ascorbate and aldarate metabolism - Escherichia coli O44:H18 042 (EAEC)
KEGG pathway elo00053
Organism: Escherichia coli O44:H18 042 (EAEC) (Prokaryotes > Bacteria > Enterobacteria > Escherichia)
Projected from a reference pathway through KEGG orthologs, so not all of it need apply to this organism.
Class: Metabolism > Carbohydrate metabolism

Ascorbate degradation, ascorbate => D-xylulose-5P (module M00550, partly present):
1) Ascorbate => L-Ascorbate 6-phosphate. Protein N(pi)-phospho-L-histidine + Ascorbate <=> Protein histidine + L-Ascorbate 6-phosphate (R07671, EC 2.7.1.194). Catalysed by ascorbate PTS system EIIA or EIIAB component: ulaC (EC042_4676), EC042_4748; ascorbate PTS system EIIB component: ulaB (EC042_4675), EC042_4749; ascorbate PTS system EIIC component: ulaA (EC042_4674), EC042_4750.
2) L-Ascorbate 6-phosphate => 3-Dehydro-L-gulonate 6-phosphate. Reaction R07677. No gene is listed for this step.
3) 3-Dehydro-L-gulonate 6-phosphate => L-Xylulose 5-phosphate. 3-Dehydro-L-gulonate 6-phosphate + H+ <=> L-Xylulose 5-phosphate + CO2 (R07125, EC 4.1.1.85). Catalysed by 3-dehydro-L-gulonate-6-phosphate decarboxylase: sgbH (EC042_3887).
4) L-Xylulose 5-phosphate => L-Ribulose 5-phosphate. L-Ribulose 5-phosphate <=> L-Xylulose 5-phosphate (R03244, EC 5.1.3.22). Catalysed by L-ribulose-5-phosphate 3-epimerase: sgbU (EC042_3888).
5) L-Ribulose 5-phosphate <=> D-Xylulose 5-phosphate (R05850, EC 5.1.3.4). Catalysed by L-ribulose-5-phosphate 4-epimerase: araD (EC042_0064), sgbE (EC042_3889), ulaF (EC042_4680).

Further reactions:
  UDP-glucose => UDP-glucuronate. UDP-glucose + H2O + 2 NAD+ <=> UDP-glucuronate + 2 NADH + 2 H+ (R00286, EC 1.1.1.22). Catalysed by UDPglucose 6-dehydrogenase: ugd (EC042_2271).
  beta-D-Glucuronoside => D-Glucuronate. H2O + beta-D-Glucuronoside <=> D-Glucuronate + Alcohol (R01478, EC 3.2.1.31). Catalysed by beta-glucuronidase: uidA (EC042_1785).
  D-Glucarate <=> 5-Dehydro-4-deoxy-D-glucarate. D-Glucarate <=> 5-Dehydro-4-deoxy-D-glucarate + H2O (R02752, EC 4.2.1.40). Catalysed by glucarate dehydratase: gudD (EC042_2985).
  5-Dehydro-4-deoxy-D-glucarate <=> 2-Hydroxy-3-oxopropanoate + Pyruvate. 5-Dehydro-4-deoxy-D-glucarate <=> Pyruvate + 2-Hydroxy-3-oxopropanoate (R02754, EC 4.1.2.20). Catalysed by 2-dehydro-3-deoxyglucarate aldolase: garL (EC042_3416).
  2-Hydroxy-3-oxopropanoate + Pyruvate <=> 2-Dehydro-3-deoxy-D-glucarate (R03277, EC 4.1.2.20). Catalysed by 2-dehydro-3-deoxyglucarate aldolase: garL.
  D-Glucarate <=> 2-Dehydro-3-deoxy-D-glucarate. D-Glucarate <=> 2-Dehydro-3-deoxy-D-glucarate + H2O (R08056, EC 4.2.1.40). Catalysed by glucarate dehydratase: gudD.
  L-Galactonate => D-Tagaturonate. L-Galactonate + NAD+ <=> D-Tagaturonate + NADH + H+ (R12146, EC 1.1.1.414). Catalysed by L-galactonate 5-dehydrogenase: EC042_4855.
  3-Dehydro-L-gulonate <=> (4R,5S)-4,5,6-Trihydroxy-2,3-dioxohexanoate. 3-Dehydro-L-gulonate + NAD+ <=> (4R,5S)-4,5,6-Trihydroxy-2,3-dioxohexanoate + NADH + H+ (R02637, EC 1.1.1.130). Catalysed by 3-dehydro-L-gulonate 2-dehydrogenase: dlgD (EC042_3881).
  3-Dehydro-L-gulonate <=> (4R,5S)-4,5,6-Trihydroxy-2,3-dioxohexanoate. 3-Dehydro-L-gulonate + NADP+ <=> (4R,5S)-4,5,6-Trihydroxy-2,3-dioxohexanoate + NADPH + H+ (R02639, EC 1.1.1.130). Catalysed by 3-dehydro-L-gulonate 2-dehydrogenase: dlgD.
  3-Dehydro-L-gulonate => 3-Dehydro-L-gulonate 6-phosphate. 3-Dehydro-L-gulonate + ATP <=> 3-Dehydro-L-gulonate 6-phosphate + ADP (R07127, EC 2.7.1.53). Catalysed by L-xylulokinase: lyxK (EC042_3886).
